Tyrosine, Tryptophan, and Phenylalanine Metabolism in Dakarella massiliensis ND3
Subsystem of EMBL GEMs Dakarella massiliensis ND3, a genome-scale metabolic model of Dakarella massiliensis ND3. It holds 20 reactions and 22 genes.
The model file names no subsystems; reactions are grouped by the subsystem or pathway that their identifiers have in BiGG, VMH, KEGG or MetaCyc, so a group may be only a fragment of its pathway.

- D-Erythrose 4-phosphate + H2O + Phosphoenolpyruvate → 2-Dehydro-3-deoxy-D-arabino-heptonate 7-phosphate + Phosphate in the cytosol. 3-deoxy-D-arabino-heptulosonate 7-phosphate synthetase (EC 2.5.1.54), encoded by WP_022442831.1 or WP_049686619.1.
- 2-Dehydro-3-deoxy-D-arabino-heptonate 7-phosphate → 3-Dehydroquinate + Phosphate in the cytosol. 3-dehydroquinate synthase (EC 4.2.3.4), encoded by WP_049686523.1.
- 3-Dehydroquinate → 3-Dehydroshikimate + H2O in the cytosol. 3-dehydroquinate dehydratase, irreversible (EC 4.2.1.10), encoded by WP_082164412.1.
- 3-Dehydroshikimate + H+ + NADPH ⇌ NADP+ + Shikimate in the cytosol. Shikimate dehydrogenase (EC 1.1.1.282), encoded by WP_022444056.1.
- ATP + Shikimate → ADP + H+ + Shikimate 5-phosphate in the cytosol. Shikimate kinase (EC 2.7.1.71), encoded by WP_022443500.1.
- Phosphoenolpyruvate + Shikimate 5-phosphate ⇌ 5-O-(1-Carboxyvinyl)-3-phosphoshikimate + Phosphate in the cytosol. 3-phosphoshikimate 1-carboxyvinyltransferase (EC 2.5.1.19), encoded by WP_022443665.1 or WP_049686644.1.
- 5-O-(1-Carboxyvinyl)-3-phosphoshikimate → Chorismate + Phosphate in the cytosol. Chorismate synthase (EC 4.2.3.5), encoded by WP_082164550.1.
- Chorismate + L-Glutamine → Anthranilate + L-Glutamate + H+ + Pyruvate in the cytosol. Anthranilate synthase (EC 4.1.3.27), encoded by WP_022444494.1 and WP_049686513.1.
- Anthranilate + 5-Phospho-alpha-D-ribose 1-diphosphate → Diphosphate + N-(5-Phospho-D-ribosyl)anthranilate in the cytosol. Anthranilate phosphoribosyltransferase (EC 2.4.2.18), encoded by WP_022444492.1.
- N-(5-Phospho-D-ribosyl)anthranilate → 1-(2-Carboxyphenylamino)-1-deoxy-D-ribulose 5-phosphate in the cytosol. Phosphoribosylanthranilate isomerase (irreversible) (EC 5.3.1.24), encoded by WP_022443282.1.
- 1-(2-Carboxyphenylamino)-1-deoxy-D-ribulose 5-phosphate + H+ → C'-(3-Indolyl)-glycerol 3-phosphate + CO2 + H2O in the cytosol. Indole-3-glycerol-phosphate synthase (EC 4.1.1.48), encoded by WP_022444491.1.
- C'-(3-Indolyl)-glycerol 3-phosphate + L-Serine → Glyceraldehyde 3-phosphate + H2O + L-Tryptophan in the cytosol. Tryptophan synthase (indoleglycerol phosphate) (EC 4.2.1.20), encoded by WP_022443283.1 and WP_022443284.1.
- C'-(3-Indolyl)-glycerol 3-phosphate → Glyceraldehyde 3-phosphate + Indole in the cytosol. Tryptophan synthase (indoleglycerol phosphate) (EC 4.2.1.20), encoded by WP_022443284.1.
- Indole + L-Serine → H2O + L-Tryptophan in the cytosol. Tryptophan synthase (indole) (EC 4.2.1.20), encoded by WP_022443283.1.
- 2-Oxoglutarate + L-Phenylalanine ⇌ L-Glutamate + Phenylpyruvate in the cytosol. Phenylalanine transaminase (EC 2.6.1.9), encoded by WP_022444026.1 or WP_022444407.1 or WP_049687352.1 or WP_082164481.1 or WP_086936873.1.
- 2-Oxoglutarate + L-Tyrosine ⇌ 3-(4-Hydroxyphenyl)pyruvate + L-Glutamate in the cytosol. Tyrosine transaminase (EC 2.6.1.1, 2.6.1.5, 2.6.1.57), encoded by WP_022444026.1 or WP_022444407.1 or WP_049687352.1 or WP_082164481.1 or WP_086936873.1.
- Chorismate → Prephenate in the cytosol. Chorismate mutase (EC 5.4.99.5), encoded by WP_022443668.1.
- NAD+ + Prephenate → 3-(4-Hydroxyphenyl)pyruvate + CO2 + NADH in the cytosol. Prephenate dehydrogenase (EC 1.3.1.12), encoded by WP_049686644.1.
- H+ + Prephenate → CO2 + H2O + Phenylpyruvate in the cytosol. Prephenate dehydratase (EC 4.2.1.91), encoded by WP_022443668.1.
- H+ + Indolepyruvate ⇌ CO2 + Indole 3 acetaldehyde in the cytosol. Indole 3 pyruvate decarboxylase (EC 4.1.1.74), no gene assigned.